One subsystem of Mus musculus (SchroederLabWSU/ecMMU1868-TPS), a genome-scale metabolic model of Mus musculus: 1421 reactions and 65 genes (part 4 of 11).

- atorvastatin-lactone [endoplasmic_reticulum] + H+ [endoplasmic_reticulum] + NADPH [endoplasmic_reticulum] + Oxygen [endoplasmic_reticulum] + 0.357375 prot_Q2KHL4 [cytoplasm] -> 4-hydroxy-atorvastatin-lactone / para-hydroxy-atorvastatin lactone [endoplasmic_reticulum] + H2O [endoplasmic_reticulum] + NADP+ [endoplasmic_reticulum]. Oxidation of atorvastatin lactone to 4-hydroxy-atorvastatin-lactone in hepatocytes, encoded by Cyp3a16.
- atorvastatin-lactone [endoplasmic_reticulum] + H+ [endoplasmic_reticulum] + NADPH [endoplasmic_reticulum] + Oxygen [endoplasmic_reticulum] + 2.28026 prot_Q9EQW4 [cytoplasm] -> 4-hydroxy-atorvastatin-lactone / para-hydroxy-atorvastatin lactone [endoplasmic_reticulum] + H2O [endoplasmic_reticulum] + NADP+ [endoplasmic_reticulum]. Oxidation of atorvastatin lactone to 4-hydroxy-atorvastatin-lactone in hepatocytes, encoded by Cyp3a44.
- atorvastatin-lactone [endoplasmic_reticulum] + H+ [endoplasmic_reticulum] + NADPH [endoplasmic_reticulum] + Oxygen [endoplasmic_reticulum] + 0.304686 prot_Q3UEN8 [cytoplasm] -> 4-hydroxy-atorvastatin-lactone / para-hydroxy-atorvastatin lactone [endoplasmic_reticulum] + H2O [endoplasmic_reticulum] + NADP+ [endoplasmic_reticulum]. Oxidation of atorvastatin lactone to 4-hydroxy-atorvastatin-lactone in hepatocytes, encoded by Cyp3a11.
- atorvastatin-lactone [endoplasmic_reticulum] + H+ [endoplasmic_reticulum] + NADPH [endoplasmic_reticulum] + Oxygen [endoplasmic_reticulum] + 0.228801 prot_A0A0G2JE14 [cytoplasm] -> 4-hydroxy-atorvastatin-lactone / para-hydroxy-atorvastatin lactone [endoplasmic_reticulum] + H2O [endoplasmic_reticulum] + NADP+ [endoplasmic_reticulum]. Oxidation of atorvastatin lactone to 4-hydroxy-atorvastatin-lactone in hepatocytes, encoded by Cyp3a59.
- atorvastatin-lactone [endoplasmic_reticulum] + H+ [endoplasmic_reticulum] + NADPH [endoplasmic_reticulum] + Oxygen [endoplasmic_reticulum] + 1.23229 prot_D3YYZ0 [cytoplasm] -> 4-hydroxy-atorvastatin-lactone / para-hydroxy-atorvastatin lactone [endoplasmic_reticulum] + H2O [endoplasmic_reticulum] + NADP+ [endoplasmic_reticulum]. Oxidation of atorvastatin lactone to 4-hydroxy-atorvastatin-lactone in hepatocytes, encoded by Cyp3a57.
- atorvastatin-lactone [endoplasmic_reticulum] + H+ [endoplasmic_reticulum] + NADPH [endoplasmic_reticulum] + Oxygen [endoplasmic_reticulum] + 0.224103 prot_Q9JMA7 [cytoplasm] -> 4-hydroxy-atorvastatin-lactone / para-hydroxy-atorvastatin lactone [endoplasmic_reticulum] + H2O [endoplasmic_reticulum] + NADP+ [endoplasmic_reticulum]. Oxidation of atorvastatin lactone to 4-hydroxy-atorvastatin-lactone in hepatocytes, encoded by Cyp3a41b.
- atorvastatin-lactone [endoplasmic_reticulum] + H+ [endoplasmic_reticulum] + NADPH [endoplasmic_reticulum] + Oxygen [endoplasmic_reticulum] + 0.131597 prot_Q9JMA7 [cytoplasm] -> 4-hydroxy-atorvastatin-lactone / para-hydroxy-atorvastatin lactone [endoplasmic_reticulum] + H2O [endoplasmic_reticulum] + NADP+ [endoplasmic_reticulum]. Oxidation of atorvastatin lactone to 4-hydroxy-atorvastatin-lactone in hepatocytes, encoded by Cyp3a41a.
- atorvastatin-lactone [endoplasmic_reticulum] + 0.0116948 prot_P70691 [cytoplasm] + Uridine-5'-Diphosphate-Glucuronate [endoplasmic_reticulum] -> atorvastatin-lactone-ether-glucuronide / G3 [endoplasmic_reticulum] + H+ [endoplasmic_reticulum] + Uridine Diphosphate [endoplasmic_reticulum]. Glucuronidation of atorvastatin lactone to atorvastain lactone ether glucuronide (G3) in hepatocytes, encoded by Ugt1a2.
- atorvastatin-lactone-ether-glucuronide / G3 [endoplasmic_reticulum] + H2O [endoplasmic_reticulum] + 0.912804 prot_standard [cytoplasm] -> atorvastatin-lactone [endoplasmic_reticulum] + D-Glucuronate [endoplasmic_reticulum]. Spontaneous conversion of atorvastain lactone ether glucuronide (G3) to atorvastatin-lactone in hepatocytes, no gene assigned.
- atorvastatin-lactone [endoplasmic_reticulum] + 0.0116537 prot_B2RT14 [cytoplasm] + Uridine-5'-Diphosphate-Glucuronate [endoplasmic_reticulum] -> atorvastatin-lactone-ether-glucuronide / G3 [endoplasmic_reticulum] + H+ [endoplasmic_reticulum] + Uridine Diphosphate [endoplasmic_reticulum]. Glucuronidation of atorvastatin lactone to atorvastain lactone ether glucuronide (G3) in hepatocytes, encoded by Ugt1a5.
- atorvastatin-lactone [endoplasmic_reticulum] + 0.0116487 prot_Q63886 [cytoplasm] + Uridine-5'-Diphosphate-Glucuronate [endoplasmic_reticulum] -> atorvastatin-lactone-ether-glucuronide / G3 [endoplasmic_reticulum] + H+ [endoplasmic_reticulum] + Uridine Diphosphate [endoplasmic_reticulum]. Glucuronidation of atorvastatin lactone to atorvastain lactone ether glucuronide (G3) in hepatocytes, encoded by Ugt1a1.
- atorvastatin-lactone [endoplasmic_reticulum] + 0.0117232 prot_Q6XL46 [cytoplasm] + Uridine-5'-Diphosphate-Glucuronate [endoplasmic_reticulum] -> atorvastatin-lactone-ether-glucuronide / G3 [endoplasmic_reticulum] + H+ [endoplasmic_reticulum] + Uridine Diphosphate [endoplasmic_reticulum]. Glucuronidation of atorvastatin lactone to atorvastain lactone ether glucuronide (G3) in hepatocytes, encoded by Ugt1a9.
- atorvastatin-lactone [endoplasmic_reticulum] + 0.00440014 prot_D3Z7G0 [cytoplasm] + Uridine-5'-Diphosphate-Glucuronate [endoplasmic_reticulum] -> atorvastatin-lactone-ether-glucuronide / G3 [endoplasmic_reticulum] + H+ [endoplasmic_reticulum] + Uridine Diphosphate [endoplasmic_reticulum]. Glucuronidation of atorvastatin lactone to atorvastain lactone ether glucuronide (G3) in hepatocytes, encoded by Ugt1a10.
- atorvastatin-lactone [endoplasmic_reticulum] + 0.0117464 prot_Q3UEI8 [cytoplasm] + Uridine-5'-Diphosphate-Glucuronate [endoplasmic_reticulum] -> atorvastatin-lactone-ether-glucuronide / G3 [endoplasmic_reticulum] + H+ [endoplasmic_reticulum] + Uridine Diphosphate [endoplasmic_reticulum]. Glucuronidation of atorvastatin lactone to atorvastain lactone ether glucuronide (G3) in hepatocytes, encoded by Ugt2b35.
- atorvastatin-lactone [endoplasmic_reticulum] + 0.0113713 prot_B7ZP03 [cytoplasm] + Uridine-5'-Diphosphate-Glucuronate [endoplasmic_reticulum] -> atorvastatin-lactone-ether-glucuronide / G3 [endoplasmic_reticulum] + H+ [endoplasmic_reticulum] + Uridine Diphosphate [endoplasmic_reticulum]. Glucuronidation of atorvastatin lactone to atorvastain lactone ether glucuronide (G3) in hepatocytes, encoded by Ugt2b36.
- atorvastatin-lactone [endoplasmic_reticulum] -> atorvastatin-lactone [cytoplasm]. ATVLACitr (reversible), no gene assigned.
- atorvastatin-lactone [cytoplasm] -> atorvastatin-lactone [extracellular]. Passive diffusion of atorvastatin lactone into hepatocytes (reversible), no gene assigned.
- atorvastatin-lactone [extracellular] -> atorvastatin-lactone [cytoplasm]. Passive diffusion of atorvastatin lactone into hepatocytes, no gene assigned.
- ATP [cytoplasm] + atorvastatin-lactone [cytoplasm] + H2O [cytoplasm] + 134.737 prot_A0A0G2JF49 [cytoplasm] -> ADP [cytoplasm] + atorvastatin-lactone [extracellular] + H+ [cytoplasm] + Orthophosphate [cytoplasm]. Efflux of atorvastatin lactone by P-gp from the enterocytes into lumen, encoded by Abcb1b.
- cerivastatin [cytoplasm] + Bicarbonate [extracellular] + 0.0292857 prot_Q8BZU3 [cytoplasm] -> cerivastatin [extracellular] + Bicarbonate [cytoplasm]. Cerivastatin uptake by hepatocytes (reversible), encoded by Slco2b1.
- ATP [cytoplasm] + cerivastatin [extracellular] + H2O [cytoplasm] -> ADP [cytoplasm] + cerivastatin [cytoplasm] + H+ [cytoplasm] + Orthophosphate [cytoplasm]. Cerivastatin uptake by hepatocytes by active transport, no gene assigned.
- ATP [cytoplasm] + cerivastatin [cytoplasm] + H2O [cytoplasm] + 149.96 prot_A0A0G2JF49 [cytoplasm] -> ADP [cytoplasm] + cerivastatin [extracellular] + H+ [cytoplasm] + Orthophosphate [cytoplasm]. Efflux of cerivastatin by P-gp or BCRP from the enterocytes into lumen, encoded by Abcb1b.
- cerivastatin [extracellular] + Bicarbonate [cytoplasm] + 0.0292857 prot_Q8BZU3 [cytoplasm] -> cerivastatin [cytoplasm] + Bicarbonate [extracellular]. Cerivastatin uptake by hepatocytes, encoded by Slco2b1.
- ATP [cytoplasm] + cerivastatin [cytoplasm] + H2O [cytoplasm] + 0.723436 prot_A0A0N4SWA2 [cytoplasm] -> ADP [cytoplasm] + cerivastatin [extracellular] + H+ [cytoplasm] + Orthophosphate [cytoplasm]. Efflux of cerivastatin by P-gp or BCRP from the enterocytes into lumen, encoded by Abcg2.
- cerivastatin [extracellular] -> cerivastatin [cytoplasm]. Cerivastatin uptake by enterocytes, no gene assigned.
- cerivastatin [cytoplasm] -> cerivastatin [endoplasmic_reticulum]. CRVSitr, no gene assigned.
- cerivastatin [endoplasmic_reticulum] + H+ [endoplasmic_reticulum] + NADPH [endoplasmic_reticulum] + Oxygen [endoplasmic_reticulum] + 0.127608 prot_P56655 [cytoplasm] -> cerivastatin-M23 [endoplasmic_reticulum] + H2O [endoplasmic_reticulum] + NADP+ [endoplasmic_reticulum]. Hydroxylation of cerivastatin to M23 in hepatocytes, encoded by Cyp2c38.
- cerivastatin-M23 [endoplasmic_reticulum] + 0.0116487 prot_Q63886 [cytoplasm] + Uridine-5'-Diphosphate-Glucuronate [endoplasmic_reticulum] -> cerivastatin-M23-glucuronide [endoplasmic_reticulum] + H+ [endoplasmic_reticulum] + Uridine Diphosphate [endoplasmic_reticulum]. Glucuronidation of cerivastatin-M23, encoded by Ugt1a1.
- cerivastatin-M23-glucuronide [endoplasmic_reticulum] + H2O [endoplasmic_reticulum] + 0.103049 prot_P12265 [cytoplasm] -> cerivastatin-M23 [endoplasmic_reticulum] + D-Glucuronate [endoplasmic_reticulum]. Beta-glucuronidase of cerivastatin-M23-glucuronide to M23 form, encoded by Gusb.
- cerivastatin-M23 [endoplasmic_reticulum] + 0.0116948 prot_P70691 [cytoplasm] + Uridine-5'-Diphosphate-Glucuronate [endoplasmic_reticulum] -> cerivastatin-M23-glucuronide [endoplasmic_reticulum] + H+ [endoplasmic_reticulum] + Uridine Diphosphate [endoplasmic_reticulum]. Glucuronidation of cerivastatin-M23, encoded by Ugt1a2.
- cerivastatin [endoplasmic_reticulum] + H+ [endoplasmic_reticulum] + NADPH [endoplasmic_reticulum] + Oxygen [endoplasmic_reticulum] + 0.126443 prot_Q64458 [cytoplasm] -> cerivastatin-M23 [endoplasmic_reticulum] + H2O [endoplasmic_reticulum] + NADP+ [endoplasmic_reticulum]. Hydroxylation of cerivastatin to M23 in hepatocytes, encoded by Cyp2c29.
- cerivastatin [endoplasmic_reticulum] + H+ [endoplasmic_reticulum] + NADPH [endoplasmic_reticulum] + Oxygen [endoplasmic_reticulum] + 0.126695 prot_P56656 [cytoplasm] -> cerivastatin-M23 [endoplasmic_reticulum] + H2O [endoplasmic_reticulum] + NADP+ [endoplasmic_reticulum]. Hydroxylation of cerivastatin to M23 in hepatocytes, encoded by Cyp2c39.
- cerivastatin [endoplasmic_reticulum] -> cerivastatin [cytoplasm]. CRVSitr (reversible), no gene assigned.
- cerivastatin [cytoplasm] -> cerivastatin [extracellular]. Cerivastatin uptake by enterocytes (reversible), no gene assigned.
- fluvastatin [cytoplasm] + Bicarbonate [extracellular] + 0.0292857 prot_Q8BZU3 [cytoplasm] -> fluvastatin [extracellular] + Bicarbonate [cytoplasm]. Uptake of fluvastatin by enterocytes (reversible), encoded by Slco2b1.
- fluvastatin [extracellular] -> fluvastatin [cytoplasm]. Efflux of fluvastatin from enterocytes into portal blood (reversible), no gene assigned.
- ATP + CoA + fluvastatin + 0.912804 prot_standard -> AMP + fluvastatin-CoA form + Diphosphate in the cytoplasm. FVSCOAhc, no gene assigned.
- fluvastatin-CoA form [cytoplasm] -> fluvastatin-CoA form [peroxisome]. FVSCOAitx, no gene assigned.
- fluvastatin-CoA form [peroxisome] -> fluvastatin-CoA form [cytoplasm]. FVSCOAitx (reversible), no gene assigned.
- fluvastatin [cytoplasm] -> fluvastatin [endoplasmic_reticulum]. FVSitr, no gene assigned.
- fluvastatin [endoplasmic_reticulum] + H+ [endoplasmic_reticulum] + NADPH [endoplasmic_reticulum] + Oxygen [endoplasmic_reticulum] + 288.067 prot_D6RJ25 [cytoplasm] -> 5-hydroxy-fluvastatin [endoplasmic_reticulum] + H2O [endoplasmic_reticulum] + NADP+ [endoplasmic_reticulum]. Oxidation of fluvastatin to 5-hydroxy-fluvastatin in hepatocytes, encoded by Cyp2c66.
- 5-hydroxy-fluvastatin [endoplasmic_reticulum] + 0.912804 prot_standard [cytoplasm] + Uridine-5'-Diphosphate-Glucuronate [endoplasmic_reticulum] -> 5-hydroxy-fluvastatin-glucuronide [endoplasmic_reticulum] + H+ [endoplasmic_reticulum] + Uridine Diphosphate [endoplasmic_reticulum]. Glucuronidation of 5-hydroxy-fluvastatin, no gene assigned.
- 5-hydroxy-fluvastatin-glucuronide [endoplasmic_reticulum] -> 5-hydroxy-fluvastatin-glucuronide [cytoplasm]. 5OHFVSGLUitr (reversible), no gene assigned.
- 5-hydroxy-fluvastatin-glucuronide [cytoplasm] -> 5-hydroxy-fluvastatin-glucuronide [endoplasmic_reticulum]. 5OHFVSGLUitr, no gene assigned.
- 5-hydroxy-fluvastatin-glucuronide [cytoplasm] -> 5-hydroxy-fluvastatin-glucuronide [extracellular]. Exit of 5-hydroxy-fluvastatin-glucuronide into hepatic vein for excretion in urine, no gene assigned.
- 5-hydroxy-fluvastatin-glucuronide [extracellular] -> 5-hydroxy-fluvastatin-glucuronide [cytoplasm]. Exit of 5-hydroxy-fluvastatin-glucuronide into hepatic vein for excretion in urine (reversible), no gene assigned.
- 5-hydroxy-fluvastatin [endoplasmic_reticulum] -> 5-hydroxy-fluvastatin [cytoplasm]. 5OHFVSitr, no gene assigned.
- 5-hydroxy-fluvastatin [cytoplasm] -> 5-hydroxy-fluvastatin [endoplasmic_reticulum]. 5OHFVSitr (reversible), no gene assigned.
- 5-hydroxy-fluvastatin [endoplasmic_reticulum] + 0.912804 prot_standard [cytoplasm] + Uridine-5'-Diphosphate-Glucuronate [endoplasmic_reticulum] -> 6-hydroxy-fluvastatin-glucuronide [endoplasmic_reticulum] + H+ [endoplasmic_reticulum] + Uridine Diphosphate [endoplasmic_reticulum]. Glucuronidation of 6-hydroxy-fluvastatin, no gene assigned.
- 6-hydroxy-fluvastatin-glucuronide [endoplasmic_reticulum] -> 6-hydroxy-fluvastatin-glucuronide [cytoplasm]. 6OHFVSGLUitr (reversible), no gene assigned.
- 6-hydroxy-fluvastatin-glucuronide [cytoplasm] -> 6-hydroxy-fluvastatin-glucuronide [endoplasmic_reticulum]. 6OHFVSGLUitr, no gene assigned.
- 6-hydroxy-fluvastatin-glucuronide [cytoplasm] -> 6-hydroxy-fluvastatin-glucuronide [extracellular]. Exit of 6-hydroxy-fluvastatin-glucuronide into hepatic vein for excretion in urine, no gene assigned.
- 6-hydroxy-fluvastatin-glucuronide [extracellular] -> 6-hydroxy-fluvastatin-glucuronide [cytoplasm]. Exit of 6-hydroxy-fluvastatin-glucuronide into hepatic vein for excretion in urine (reversible), no gene assigned.
- 5-hydroxy-fluvastatin [cytoplasm] + ATP [cytoplasm] + H2O [cytoplasm] -> 5-hydroxy-fluvastatin [extracellular] + ADP [cytoplasm] + H+ [cytoplasm] + Orthophosphate [cytoplasm]. Efflux of 5-hydroxy-fluvastatin into bile for excretion into faeces, no gene assigned.
- fluvastatin [endoplasmic_reticulum] + H+ [endoplasmic_reticulum] + NADPH [endoplasmic_reticulum] + Oxygen [endoplasmic_reticulum] + 0.224103 prot_Q9JMA7 [cytoplasm] -> 5-hydroxy-fluvastatin [endoplasmic_reticulum] + H2O [endoplasmic_reticulum] + NADP+ [endoplasmic_reticulum]. Oxidation of fluvastatin to 5-hydroxy-fluvastatin in hepatocytes, encoded by Cyp3a41b.
- fluvastatin [endoplasmic_reticulum] + H+ [endoplasmic_reticulum] + NADPH [endoplasmic_reticulum] + Oxygen [endoplasmic_reticulum] + 0.127608 prot_P56655 [cytoplasm] -> 5-hydroxy-fluvastatin [endoplasmic_reticulum] + H2O [endoplasmic_reticulum] + NADP+ [endoplasmic_reticulum]. Oxidation of fluvastatin to 5-hydroxy-fluvastatin in hepatocytes, encoded by Cyp2c38.
- fluvastatin [endoplasmic_reticulum] + H+ [endoplasmic_reticulum] + NADPH [endoplasmic_reticulum] + Oxygen [endoplasmic_reticulum] + 0.126443 prot_Q64458 [cytoplasm] -> 5-hydroxy-fluvastatin [endoplasmic_reticulum] + H2O [endoplasmic_reticulum] + NADP+ [endoplasmic_reticulum]. Oxidation of fluvastatin to 5-hydroxy-fluvastatin in hepatocytes, encoded by Cyp2c29.
- fluvastatin [endoplasmic_reticulum] + H+ [endoplasmic_reticulum] + NADPH [endoplasmic_reticulum] + Oxygen [endoplasmic_reticulum] + 0.126695 prot_P56656 [cytoplasm] -> 5-hydroxy-fluvastatin [endoplasmic_reticulum] + H2O [endoplasmic_reticulum] + NADP+ [endoplasmic_reticulum]. Oxidation of fluvastatin to 5-hydroxy-fluvastatin in hepatocytes, encoded by Cyp2c39.
- fluvastatin [endoplasmic_reticulum] + H+ [endoplasmic_reticulum] + NADPH [endoplasmic_reticulum] + Oxygen [endoplasmic_reticulum] + 10.2836 prot_Q91W87 [cytoplasm] -> 5-hydroxy-fluvastatin [endoplasmic_reticulum] + H2O [endoplasmic_reticulum] + NADP+ [endoplasmic_reticulum]. Oxidation of fluvastatin to 5-hydroxy-fluvastatin in hepatocytes, encoded by Cyp2d22.
- fluvastatin [endoplasmic_reticulum] + H+ [endoplasmic_reticulum] + NADPH [endoplasmic_reticulum] + Oxygen [endoplasmic_reticulum] + 0.127567 prot_Q148B1 [cytoplasm] -> 5-hydroxy-fluvastatin [endoplasmic_reticulum] + H2O [endoplasmic_reticulum] + NADP+ [endoplasmic_reticulum]. Oxidation of fluvastatin to 5-hydroxy-fluvastatin in hepatocytes, encoded by Cyp2c65.
- fluvastatin [endoplasmic_reticulum] + H+ [endoplasmic_reticulum] + NADPH [endoplasmic_reticulum] + Oxygen [endoplasmic_reticulum] + 0.13059 prot_D3Z707 [cytoplasm] -> 5-hydroxy-fluvastatin [endoplasmic_reticulum] + H2O [endoplasmic_reticulum] + NADP+ [endoplasmic_reticulum]. Oxidation of fluvastatin to 5-hydroxy-fluvastatin in hepatocytes, encoded by Cyp3a25.
- fluvastatin [endoplasmic_reticulum] + H+ [endoplasmic_reticulum] + NADPH [endoplasmic_reticulum] + Oxygen [endoplasmic_reticulum] + 0.526455 prot_Q3UW87 [cytoplasm] -> 5-hydroxy-fluvastatin [endoplasmic_reticulum] + H2O [endoplasmic_reticulum] + NADP+ [endoplasmic_reticulum]. Oxidation of fluvastatin to 5-hydroxy-fluvastatin in hepatocytes, encoded by Cyp3a13.
- fluvastatin [endoplasmic_reticulum] + H+ [endoplasmic_reticulum] + NADPH [endoplasmic_reticulum] + Oxygen [endoplasmic_reticulum] + 0.357375 prot_Q2KHL4 [cytoplasm] -> 5-hydroxy-fluvastatin [endoplasmic_reticulum] + H2O [endoplasmic_reticulum] + NADP+ [endoplasmic_reticulum]. Oxidation of fluvastatin to 5-hydroxy-fluvastatin in hepatocytes, encoded by Cyp3a16.
- fluvastatin [endoplasmic_reticulum] + H+ [endoplasmic_reticulum] + NADPH [endoplasmic_reticulum] + Oxygen [endoplasmic_reticulum] + 3.34191 prot_Q9EQW4 [cytoplasm] -> 5-hydroxy-fluvastatin [endoplasmic_reticulum] + H2O [endoplasmic_reticulum] + NADP+ [endoplasmic_reticulum]. Oxidation of fluvastatin to 5-hydroxy-fluvastatin in hepatocytes, encoded by Cyp3a44.
- fluvastatin [endoplasmic_reticulum] + H+ [endoplasmic_reticulum] + NADPH [endoplasmic_reticulum] + Oxygen [endoplasmic_reticulum] + 0.304686 prot_Q3UEN8 [cytoplasm] -> 5-hydroxy-fluvastatin [endoplasmic_reticulum] + H2O [endoplasmic_reticulum] + NADP+ [endoplasmic_reticulum]. Oxidation of fluvastatin to 5-hydroxy-fluvastatin in hepatocytes, encoded by Cyp3a11.
- fluvastatin [endoplasmic_reticulum] + H+ [endoplasmic_reticulum] + NADPH [endoplasmic_reticulum] + Oxygen [endoplasmic_reticulum] + 0.228801 prot_A0A0G2JE14 [cytoplasm] -> 5-hydroxy-fluvastatin [endoplasmic_reticulum] + H2O [endoplasmic_reticulum] + NADP+ [endoplasmic_reticulum]. Oxidation of fluvastatin to 5-hydroxy-fluvastatin in hepatocytes, encoded by Cyp3a59.
- fluvastatin [endoplasmic_reticulum] + H+ [endoplasmic_reticulum] + NADPH [endoplasmic_reticulum] + Oxygen [endoplasmic_reticulum] + 1.23229 prot_D3YYZ0 [cytoplasm] -> 5-hydroxy-fluvastatin [endoplasmic_reticulum] + H2O [endoplasmic_reticulum] + NADP+ [endoplasmic_reticulum]. Oxidation of fluvastatin to 5-hydroxy-fluvastatin in hepatocytes, encoded by Cyp3a57.
- fluvastatin [endoplasmic_reticulum] + H+ [endoplasmic_reticulum] + NADPH [endoplasmic_reticulum] + Oxygen [endoplasmic_reticulum] + 288.067 prot_D6RJ25 [cytoplasm] -> 6-hydroxy-fluvastatin [endoplasmic_reticulum] + H2O [endoplasmic_reticulum] + NADP+ [endoplasmic_reticulum]. Oxidation of fluvastatin to 6-hydroxy-fluvastatin in hepatocytes, encoded by Cyp2c66.
- 6-hydroxy-fluvastatin [endoplasmic_reticulum] -> 6-hydroxy-fluvastatin [cytoplasm]. 6OHFVSitr (reversible), no gene assigned.
- 6-hydroxy-fluvastatin [cytoplasm] -> 6-hydroxy-fluvastatin [endoplasmic_reticulum]. 6OHFVSitr, no gene assigned.
- 6-hydroxy-fluvastatin [cytoplasm] + ATP [cytoplasm] + H2O [cytoplasm] -> 6-hydroxy-fluvastatin [extracellular] + ADP [cytoplasm] + H+ [cytoplasm] + Orthophosphate [cytoplasm]. Efflux of 6-hydroxy-fluvastatin into bile for excretion into faeces, no gene assigned.
- fluvastatin [endoplasmic_reticulum] + H+ [endoplasmic_reticulum] + NADPH [endoplasmic_reticulum] + Oxygen [endoplasmic_reticulum] + 0.127567 prot_Q148B1 [cytoplasm] -> 6-hydroxy-fluvastatin [endoplasmic_reticulum] + H2O [endoplasmic_reticulum] + NADP+ [endoplasmic_reticulum]. Oxidation of fluvastatin to 6-hydroxy-fluvastatin in hepatocytes, encoded by Cyp2c65.
- fluvastatin [endoplasmic_reticulum] + 0.912804 prot_standard [cytoplasm] + Uridine-5'-Diphosphate-Glucuronate [endoplasmic_reticulum] -> fluvstatin-glucuronide [endoplasmic_reticulum] + H+ [endoplasmic_reticulum] + Uridine Diphosphate [endoplasmic_reticulum]. Glucuronidation of fluvastatin, no gene assigned.
- fluvstatin-glucuronide [endoplasmic_reticulum] + 0.912804 prot_standard [cytoplasm] -> D-Glucuronate [endoplasmic_reticulum] + trans-lactone-fluvastatin [endoplasmic_reticulum]. Spontaneous conversion of glucuronide to trans-lactone-fluvastatin in hepatocytes, no gene assigned.
- H2O [endoplasmic_reticulum] + 0.912804 prot_standard [cytoplasm] + trans-lactone-fluvastatin [endoplasmic_reticulum] -> fluvastatin [endoplasmic_reticulum]. Hydrolysis of lactone to fluvastatin in hepatocytes, no gene assigned.
- fluvastatin [endoplasmic_reticulum] -> fluvastatin [cytoplasm]. FVSitr (reversible), no gene assigned.
- fluvastatin [cytoplasm] -> fluvastatin [peroxisome]. FVSitx, no gene assigned.
- CoA [peroxisome] + fluvastatin [peroxisome] + H2O [peroxisome] + NAD+ [peroxisome] + 5.60607 prot_A2A848 [cytoplasm] -> Acetyl Coenzyme A [peroxisome] + deoxy-fluvastatin-dinor [peroxisome] + Hydrogen Peroxide [peroxisome] + H+ [peroxisome] + NADH [peroxisome]. Formation of deoxy-fluvastatin-dinor, encoded by Acox1.
- deoxy-fluvastatin-dinor [peroxisome] -> deoxy-fluvastatin-dinor [cytoplasm]. DEOXFVSitx (reversible), no gene assigned.
- deoxy-fluvastatin-dinor [cytoplasm] -> deoxy-fluvastatin-dinor [peroxisome]. DEOXFVSitx, no gene assigned.
- deoxy-fluvastatin-dinor [cytoplasm] -> deoxy-fluvastatin-dinor [extracellular]. Exit of deoxy-fluvastatin-dinor into hepatic vein for excretion in urine, no gene assigned.
- deoxy-fluvastatin-dinor [extracellular] -> deoxy-fluvastatin-dinor [cytoplasm]. Exit of deoxy-fluvastatin-dinor into hepatic vein for excretion in urine (reversible), no gene assigned.
- CoA [peroxisome] + fluvastatin [peroxisome] + H2O [peroxisome] + NAD+ [peroxisome] + 0.0599327 prot_Q9R0Z4 [cytoplasm] -> Acetyl Coenzyme A [peroxisome] + deoxy-fluvastatin-dinor [peroxisome] + Hydrogen Peroxide [peroxisome] + H+ [peroxisome] + NADH [peroxisome]. Formation of deoxy-fluvastatin-dinor, encoded by Ehhadh.
- CoA [peroxisome] + fluvastatin [peroxisome] + H2O [peroxisome] + NAD+ [peroxisome] + 0.112645 prot_P51660 [cytoplasm] -> Acetyl Coenzyme A [peroxisome] + deoxy-fluvastatin-dinor [peroxisome] + Hydrogen Peroxide [peroxisome] + H+ [peroxisome] + NADH [peroxisome]. Formation of deoxy-fluvastatin-dinor, encoded by Hsd17b4.
- CoA [peroxisome] + fluvastatin [peroxisome] + H2O [peroxisome] + NAD+ [peroxisome] + 0.0135787 prot_Q8VCH0 [cytoplasm] -> Acetyl Coenzyme A [peroxisome] + deoxy-fluvastatin-dinor [peroxisome] + Hydrogen Peroxide [peroxisome] + H+ [peroxisome] + NADH [peroxisome]. Formation of deoxy-fluvastatin-dinor, encoded by Acaa1b.
- fluvastatin [peroxisome] -> fluvastatin [cytoplasm]. FVSitx (reversible), no gene assigned.
- ATP [cytoplasm] + fluvastatin [cytoplasm] + H2O [cytoplasm] -> ADP [cytoplasm] + fluvastatin [extracellular] + H+ [cytoplasm] + Orthophosphate [cytoplasm]. Efflux of fluvastatin into bile for excretion into faeces, no gene assigned.
- fluvastatin [extracellular] + Bicarbonate [cytoplasm] + 0.0292857 prot_Q8BZU3 [cytoplasm] -> fluvastatin [cytoplasm] + Bicarbonate [extracellular]. Uptake of fluvastatin by enterocytes, encoded by Slco2b1.
- fluvastatin [cytoplasm] -> fluvastatin [extracellular]. Efflux of fluvastatin from enterocytes into portal blood, no gene assigned.
- fluvastatin + 0.912804 prot_standard -> threo-isomer of fluvastain in the cytoplasm. Threo isomer formation of fluvastatin, no gene assigned.
- threo-isomer of fluvastain [cytoplasm] -> threo-isomer of fluvastain [extracellular]. Exit of threo-isomer of fluvastain into hepatic vein for excretion in urine, no gene assigned.
- threo-isomer of fluvastain [extracellular] -> threo-isomer of fluvastain [cytoplasm]. Exit of threo-isomer of fluvastain into hepatic vein for excretion in urine (reversible), no gene assigned.
- Bicarbonate [extracellular] + 1155.67 prot_Q99K89 [cytoplasm] + pitavastatin [cytoplasm] -> Bicarbonate [cytoplasm] + pitavastatin [extracellular]. Uptake of pitavastatin by enterocytes (reversible), encoded by Slco1a5.
- Bicarbonate [cytoplasm] + 1155.67 prot_Q99K89 [cytoplasm] + pitavastatin [extracellular] -> Bicarbonate [extracellular] + pitavastatin [cytoplasm]. Uptake of pitavastatin by enterocytes, encoded by Slco1a5.
- Bicarbonate [extracellular] + 0.0292857 prot_Q8BZU3 [cytoplasm] + pitavastatin [cytoplasm] -> Bicarbonate [cytoplasm] + pitavastatin [extracellular]. Uptake of pitavastatin by enterocytes (reversible), encoded by Slco2b1.
- Bicarbonate [cytoplasm] + 0.0292857 prot_Q8BZU3 [cytoplasm] + pitavastatin [extracellular] -> Bicarbonate [extracellular] + pitavastatin [cytoplasm]. Uptake of pitavastatin by enterocytes, encoded by Slco2b1.
- Bicarbonate [extracellular] + 0.0292857 prot_Q8BZU3 [cytoplasm] + pravastatin [cytoplasm] -> Bicarbonate [cytoplasm] + pravastatin [extracellular]. Uptake of pravastatin by enterocytes (reversible), encoded by Slco2b1.
- Bicarbonate [cytoplasm] + 0.0292857 prot_Q8BZU3 [cytoplasm] + pravastatin [extracellular] -> Bicarbonate [extracellular] + pravastatin [cytoplasm]. Uptake of pravastatin by enterocytes, encoded by Slco2b1.
- Bicarbonate [extracellular] + 159.862 prot_Q99K89 [cytoplasm] + rosuvastatin [cytoplasm] -> Bicarbonate [cytoplasm] + rosuvastatin [extracellular]. Uptake of rosuvastatin by enterocytes (reversible), encoded by Slco1a5.
- Bicarbonate [cytoplasm] + 159.862 prot_Q99K89 [cytoplasm] + rosuvastatin [extracellular] -> Bicarbonate [extracellular] + rosuvastatin [cytoplasm]. Uptake of rosuvastatin by enterocytes, encoded by Slco1a5.
- Bicarbonate [extracellular] + 0.0292857 prot_Q8BZU3 [cytoplasm] + rosuvastatin [cytoplasm] -> Bicarbonate [cytoplasm] + rosuvastatin [extracellular]. Uptake of rosuvastatin by enterocytes (reversible), encoded by Slco2b1.
- Bicarbonate [cytoplasm] + 0.0292857 prot_Q8BZU3 [cytoplasm] + rosuvastatin [extracellular] -> Bicarbonate [extracellular] + rosuvastatin [cytoplasm]. Uptake of rosuvastatin by enterocytes, encoded by Slco2b1.
- Bicarbonate [extracellular] + 0.0292857 prot_Q8BZU3 [cytoplasm] + simvastatin lactone form [cytoplasm] -> Bicarbonate [cytoplasm] + simvastatin lactone form [extracellular]. Uptake of simvastatin by hepatocytes (reversible), encoded by Slco2b1.
- Bicarbonate [cytoplasm] + 0.0292857 prot_Q8BZU3 [cytoplasm] + simvastatin lactone form [extracellular] -> Bicarbonate [extracellular] + simvastatin lactone form [cytoplasm]. Uptake of simvastatin by hepatocytes, encoded by Slco2b1.
- Bicarbonate [extracellular] + Torasemide [cytoplasm] -> Bicarbonate [cytoplasm] + Torasemide [extracellular]. Uptake of torasemide into enterocytes via antiport (reversible), no gene assigned.
- Bicarbonate [cytoplasm] + Torasemide [extracellular] -> Bicarbonate [extracellular] + Torasemide [cytoplasm]. Uptake of torasemide into enterocytes via antiport, no gene assigned.
- Chloride [extracellular] + Torasemide [cytoplasm] -> Chloride [cytoplasm] + Torasemide [extracellular]. Efflux of Torasemide into hepatic vein, no gene assigned.
- Chloride [cytoplasm] + Losartan-E3174/ losartan-M6 [extracellular] -> Chloride [extracellular] + Losartan-E3174/ losartan-M6 [cytoplasm]. Uptake of Losartan-E3174 into hepatocytes, no gene assigned.
- Chloride [extracellular] + Losartan-E3174/ losartan-M6 [cytoplasm] -> Chloride [cytoplasm] + Losartan-E3174/ losartan-M6 [extracellular]. Uptake of Losartan-E3174 into hepatocytes (reversible), no gene assigned.
- Chloride [cytoplasm] + Losartan-N2-glucuronide / Losartan-M7 [extracellular] -> Chloride [extracellular] + Losartan-N2-glucuronide / Losartan-M7 [cytoplasm]. Uptake of Losartan-N2-glucuronide / Losartan-M7 into hepatocytes, no gene assigned.
- Chloride [extracellular] + Losartan-N2-glucuronide / Losartan-M7 [cytoplasm] -> Chloride [cytoplasm] + Losartan-N2-glucuronide / Losartan-M7 [extracellular]. Uptake of Losartan-N2-glucuronide / Losartan-M7 into hepatocytes (reversible), no gene assigned.
- Chloride [cytoplasm] + Losartan [extracellular] -> Chloride [extracellular] + Losartan [cytoplasm]. Uptake of losartan via antiport into enterocytes, no gene assigned.
- Chloride [extracellular] + Losartan [cytoplasm] -> Chloride [cytoplasm] + Losartan [extracellular]. Uptake of losartan via antiport into enterocytes (reversible), no gene assigned.
- Chloride [cytoplasm] + Torasemide-M1 [extracellular] -> Chloride [extracellular] + Torasemide-M1 [cytoplasm]. Efflux of Torasemide-M1 into hepatic vein (reversible), no gene assigned.
- Chloride [extracellular] + Torasemide-M1 [cytoplasm] -> Chloride [cytoplasm] + Torasemide-M1 [extracellular]. Efflux of Torasemide-M1 into hepatic vein, no gene assigned.
- Chloride [cytoplasm] + Torasemide-M3 [extracellular] -> Chloride [extracellular] + Torasemide-M3 [cytoplasm]. Efflux of Torasemide-M3 into hepatic vein (reversible), no gene assigned.
- Chloride [extracellular] + Torasemide-M3 [cytoplasm] -> Chloride [cytoplasm] + Torasemide-M3 [extracellular]. Efflux of Torasemide-M3 into hepatic vein, no gene assigned.
- Chloride [cytoplasm] + Torasemide-M5 [extracellular] -> Chloride [extracellular] + Torasemide-M5 [cytoplasm]. Efflux of Torasemide-M5 into hepatic vein (reversible), no gene assigned.
- Chloride [extracellular] + Torasemide-M5 [cytoplasm] -> Chloride [cytoplasm] + Torasemide-M5 [extracellular]. Efflux of Torasemide-M5 into hepatic vein, no gene assigned.
- Chloride [cytoplasm] + Torasemide [extracellular] -> Chloride [extracellular] + Torasemide [cytoplasm]. Efflux of Torasemide into hepatic vein (reversible), no gene assigned.
- 2-Oxoglutarate [extracellular] + Sodium [cytoplasm] + 47.2514 prot_Q8VC69 [cytoplasm] + Torasemide [cytoplasm] -> 2-Oxoglutarate [cytoplasm] + Sodium [extracellular] + Torasemide [extracellular]. Uptake of torasemide into hepatocytes via OAT1 (reversible), encoded by Slc22a6.
- 2-Oxoglutarate [cytoplasm] + Sodium [extracellular] + 47.2514 prot_Q8VC69 [cytoplasm] + Torasemide [extracellular] -> 2-Oxoglutarate [extracellular] + Sodium [cytoplasm] + Torasemide [cytoplasm]. Uptake of torasemide into hepatocytes via OAT1, encoded by Slc22a6.
- Torasemide [cytoplasm] -> Torasemide [endoplasmic_reticulum]. TMDitr, no gene assigned.
- H+ [endoplasmic_reticulum] + NADPH [endoplasmic_reticulum] + Oxygen [endoplasmic_reticulum] + 288.067 prot_D6RJ25 [cytoplasm] + Torasemide [endoplasmic_reticulum] -> H2O [endoplasmic_reticulum] + NADP+ [endoplasmic_reticulum] + Torasemide-M1 [endoplasmic_reticulum]. Tolyl methylhydroxylation of torasemide in hepatocytes, encoded by Cyp2c66.
- Torasemide-M1 [endoplasmic_reticulum] -> Torasemide-M1 [cytoplasm]. TMDM1itr, no gene assigned.
- Torasemide-M1 [cytoplasm] -> Torasemide-M1 [endoplasmic_reticulum]. TMDM1itr (reversible), no gene assigned.
- Oxygen [endoplasmic_reticulum] + 0.0167098 prot_D6RJ25 [cytoplasm] + Torasemide-M1 [endoplasmic_reticulum] -> H2O [endoplasmic_reticulum] + H+ [endoplasmic_reticulum] + Torasemide-M5 [endoplasmic_reticulum]. Oxidation of torasemide-M1 to M5 in hepatocytes, encoded by Cyp2c66.
- Torasemide-M5 [endoplasmic_reticulum] -> Torasemide-M5 [cytoplasm]. TMDM5itr (reversible), no gene assigned.
- Torasemide-M5 [cytoplasm] -> Torasemide-M5 [endoplasmic_reticulum]. TMDM5itr, no gene assigned.
- Oxygen [endoplasmic_reticulum] + 0.127567 prot_Q148B1 [cytoplasm] + Torasemide-M1 [endoplasmic_reticulum] -> H2O [endoplasmic_reticulum] + H+ [endoplasmic_reticulum] + Torasemide-M5 [endoplasmic_reticulum]. Oxidation of torasemide-M1 to M5 in hepatocytes, encoded by Cyp2c65.
- H+ [endoplasmic_reticulum] + NADPH [endoplasmic_reticulum] + Oxygen [endoplasmic_reticulum] + 0.127567 prot_Q148B1 [cytoplasm] + Torasemide [endoplasmic_reticulum] -> H2O [endoplasmic_reticulum] + NADP+ [endoplasmic_reticulum] + Torasemide-M1 [endoplasmic_reticulum]. Tolyl methylhydroxylation of torasemide in hepatocytes, encoded by Cyp2c65.
- H+ [endoplasmic_reticulum] + NADPH [endoplasmic_reticulum] + Oxygen [endoplasmic_reticulum] + 0.912804 prot_standard [cytoplasm] + Torasemide [endoplasmic_reticulum] -> H2O [endoplasmic_reticulum] + NADP+ [endoplasmic_reticulum] + Torasemide-M3 [endoplasmic_reticulum]. Hydroxylation of torasemide to torasemide-M3 in hepatocytes, no gene assigned.
- Torasemide-M3 [endoplasmic_reticulum] -> Torasemide-M3 [cytoplasm]. TMDM3itr (reversible), no gene assigned.
- Torasemide-M3 [cytoplasm] -> Torasemide-M3 [endoplasmic_reticulum]. TMDM3itr, no gene assigned.
- Torasemide [endoplasmic_reticulum] -> Torasemide [cytoplasm]. TMDitr (reversible), no gene assigned.
- Torasemide [cytoplasm] -> Torasemide [extracellular]. Uptake of torasemide into enterocytes via diffusion (reversible), no gene assigned.
- Torasemide [extracellular] -> Torasemide [cytoplasm]. Uptake of torasemide into enterocytes via diffusion, no gene assigned.
- Losartan [extracellular] -> Losartan [cytoplasm]. Uptake of losartan via diffusion into enterocytes, no gene assigned.
- Losartan [cytoplasm] -> Losartan [endoplasmic_reticulum]. LSTNitr, no gene assigned.
- Losartan [endoplasmic_reticulum] + Oxygen [endoplasmic_reticulum] + 269.115 prot_D6RJ25 [cytoplasm] -> H2O [endoplasmic_reticulum] + H+ [endoplasmic_reticulum] + Losartan-E3174/ losartan-M6 [endoplasmic_reticulum]. Oxidation of losartan to active metabolite EXP3174 (M6) in hepatocytes, encoded by Cyp2c66.
- Losartan-E3174/ losartan-M6 [endoplasmic_reticulum] -> Losartan-E3174/ losartan-M6 [cytoplasm]. LST4EXPitr, no gene assigned.
- Losartan-E3174/ losartan-M6 [cytoplasm] -> Losartan-E3174/ losartan-M6 [extracellular]. Uptake of Losartan-E3174 into hepatocytes via diffusion (reversible), no gene assigned.
- Losartan-E3174/ losartan-M6 [extracellular] -> Losartan-E3174/ losartan-M6 [cytoplasm]. Uptake of Losartan-E3174 into hepatocytes via diffusion, no gene assigned.
- Losartan-E3174/ losartan-M6 [cytoplasm] -> Losartan-E3174/ losartan-M6 [endoplasmic_reticulum]. LST4EXPitr (reversible), no gene assigned.
- Losartan-E3174/ losartan-M6 [endoplasmic_reticulum] + 0.912804 prot_standard [cytoplasm] + Uridine-5'-Diphosphate-Glucuronate [endoplasmic_reticulum] -> Losartan-M4 (glucuronide derivative) [endoplasmic_reticulum] + Uridine Diphosphate [endoplasmic_reticulum]. Glucuronidation of losartan-M6 to losartan-M4 in hepatocytes, no gene assigned.
- Losartan-M4 (glucuronide derivative) [endoplasmic_reticulum] -> Losartan-M4 (glucuronide derivative) [cytoplasm]. LSTNM4itr (reversible), no gene assigned.

Subsystem: Drug metabolism